AGORA2 Edwardsiella tarda C07 087: Reactions with no subsystem
Organism: Edwardsiella tarda C07 087
25 reactions and 18 genes.

- ADP [cytosol] + 4 proton [periplasm] + hydrogenphosphate [cytosol] → ATP [cytosol] + Water [cytosol] + 3 proton [cytosol]. ATP synthase (four protons for one ATP), periplasmatic, no gene assigned.
- 2 proton [cytosol] + 0.5 O2 [cytosol] + Ubiquinol-8 [cytosol] → Water [cytosol] + 2 proton [periplasm] + Ubiquinone-8 [cytosol]. cytochrome oxidase bd (ubiquinol-8: 2 protons), periplasmatic, no gene assigned.
- Formate [cytosol] + 3 proton [cytosol] + Ubiquinone-8 [cytosol] → Carbon dioxide [cytosol] + 2 proton [periplasm] + Ubiquinol-8 [cytosol]. formate dehydrogenase (quinone-8: 2 protons), periplasmatic, no gene assigned.
- 2 Fe2+ + proton + Nicotinamide adenine dinucleotide ⇌ 2 Fe3+ + Nicotinamide adenine dinucleotide - reduced in the cytosol. Fe2 NAD oxidoreductase, encoded by ETAC_RS08395 or ETAC_RS13300 or ETAC_RS07160.
- 0.0030965 10-Formyltetrahydrofolate + 0.0030965 2-Demethylmenaquinone 8 + 0.0030965 5-Methyltetrahydrofolate + 0.0030965 acyl carrier protein + 0.025011 Peptidoglycan polymer (n subunits) + 0.0030965 Adenosylcobalamin + 0.42793 L-alanine + 0.0030965 S-Adenosyl-L-methionine + 0.2467 L-arginine + 0.20083 L-asparagine + 0.20083 L-aspartate + 40.1102 ATP + 0.0030965 calcium(2+) + 0.0030965 Chloride + 0.010648 cardiolipin (tetraoctadecanoyl, n-C18:0) + 0.010648 cardiolipin (14-methyl-hexadecanoyl, anteiso-C17) + 0.010648 cardiolipin (15-methyl-hexadecanoyl, iso-C17) + 0.0030965 Coenzyme A + 0.0030965 Co2+ + 0.025011 core oligosaccharide lipid A + 0.084104 CTP + 0.0030965 Cu2+ + 0.076147 L-cysteine + 0.012943 dATP + 0.019095 dCTP + 0.019095 dGTP + DNA replication + 0.02504 dTDP-L-rhamnose + 0.012943 dTTP + 0.0030965 Flavin adenine dinucleotide oxidized + 0.0030965 Fe2+ + 0.0030965 Fe3+ + 0.21909 L-glutamine + 0.21909 L-glutamate + 0.50987 Glycine + 0.0030965 Reduced glutathione + 0.13541 GTP + 35.5403 Water + 0.079264 L-histidine + 0.2418 L-isoleucine + 0.0030965 potassium + 0.02504 KDO(2)-lipid IV(A) with laurate + 0.37539 L-leucine + 0.28544 L-lysine + 0.1278 L-methionine + 0.0030965 magnesium + 0.0030965 Mn2+ + 0.0030965 Menaquinone 8 + 0.0030965 Nicotinamide adenine dinucleotide + 0.0030965 Nicotinamide adenine dinucleotide phosphate + 0.010648 phosphatidylethanolamine (dioctadecanoyl, n-C18:0) + 0.010648 Phosphatidylethanolamine (14-methyl-hexadecanoyl, anteiso-C17) + 0.010648 Phosphatidylethanolamine (15-methyl-hexadecanoyl, iso-C17) + 0.010648 Phosphatidylglycerol (dioctadecanoyl, n-C18:0) + 0.010648 Phosphatidylglycerol (14-methyl-hexadecanoyl, anteiso-C17) + 0.010648 Phosphatidylglycerol (15-methyl-hexadecanoyl, iso-C17) + 0.15452 L-phenylalanine + 0.0030965 Protoheme + 0.18435 L-proline + Protein biosynthesis + 0.0030965 Putrescine + 0.0030965 Pyridoxal 5-phosphate + 0.0030965 Ubiquinone-8 + 0.0030965 Riboflavin + RNA transcription + 0.17946 L-serine + 0.0030965 Siroheme + 0.0030965 sulfate + 0.0030965 Spermidine + 0.0030965 5,6,7,8-Tetrahydrofolate + 0.0030965 Thiamine diphosphate + 0.21107 L-threonine + 0.047202 L-tryptophan + 0.12068 L-tyrosine + 0.025011 Undecaprenyl diphosphate + 0.090832 UTP + 0.35223 L-valine + 0.0030965 Zinc → 0.025011 Peptidoglycan polymer (n-1 subunits) + 40 ADP + 0.0030965 apoprotein + Produced biomass + 0.0030965 Cobinamide + 0.0030965 5,6-Dimethylbenzimidazole + 40 proton + 39.9969 hydrogenphosphate + 0.48459 Diphosphate in the cytosol. bio1, no gene assigned.
- proton + Nicotinamide adenine dinucleotide - reduced + Riboflavin → Nicotinamide adenine dinucleotide + Reduced riboflavin in the cytosol. flavin reductase (NAD) (EC 1.5.1.36, 1.5.1.41), encoded by ETAC_RS13010.
- Reduced ferredoxin + Nicotinamide adenine dinucleotide phosphate → Oxidized ferredoxin + proton + Nicotinamide adenine dinucleotide phosphate - reduced in the cytosol. frdo (EC 1.18.1.2), encoded by WP_015462516.1 or ETAC_RS16415.
- Hydrogen [cytosol] + 2 proton [cytosol] + Ubiquinone-8 [cytosol] → 2 proton [periplasm] + Ubiquinol-8 [cytosol]. hydrogenase (ubiquinone-8: 2 protons), periplasmatic, no gene assigned.
- proton + Nicotinamide adenine dinucleotide - reduced + Ubiquinone-8 → Nicotinamide adenine dinucleotide + Ubiquinol-8 in the cytosol. NADH dehydrogenase (ubiquinone-8 ) (EC 1.6.5.3), encoded by ETAC_RS09815 or WP_015461762.1.
- 4.5 proton [cytosol] + Nicotinamide adenine dinucleotide - reduced [cytosol] + Ubiquinone-8 [cytosol] → 3.5 proton [periplasm] + Nicotinamide adenine dinucleotide [cytosol] + Ubiquinol-8 [cytosol]. NADH dehydrogenase (ubiquinone-8 & 3.5 protons), periplasmatic, no gene assigned.
- 2 proton [cytosol] + Nitrate [cytosol] + Ubiquinol-8 [cytosol] → Water [cytosol] + 2 proton [periplasm] + Nitrite [cytosol] + Ubiquinone-8 [cytosol]. Nitrate reductase (Ubiquinol-8), periplasmatic, no gene assigned.
- 6 Ferricytochrome c + 2 Water + Ammonium ⇌ 6 Ferrocytochrome C + 8 proton + Nitrite in the cytosol. Cytochrome c nitrite reductase (EC 1.7.2.2), encoded by ETAC_RS13455.
- Glycerol 3-phosphate + Chinone ⇌ Dihydroxyacetone phosphate + Hydroquinone in the cytosol. sn-glycerol 3-phosphate:quinone oxidoreductase, encoded by gpsA or WP_015462458.1.
- 2 proton [cytosol] + Menaquinol 8 [cytosol] + 0.5 O2 [cytosol] → Water [cytosol] + 2 proton [periplasm] + Menaquinone 8 [cytosol]. cytochrome oxidase bd (menaquinol-8: 2 protons), periplasmatic, no gene assigned.
- Hydrogen [cytosol] + 2 proton [cytosol] + Menaquinone 8 [cytosol] → 2 proton [periplasm] + Menaquinol 8 [cytosol]. Hydrogenase (menaquinone8: 2 protons), periplasmatic, no gene assigned.
- Dimethyl sulfoxide + Menaquinol 8 → Dimethyl sulfide + Water + Menaquinone 8 in the cytosol. Dimethyl sulfoxide reductase (Menaquinol 8) (EC 1.8.5.3), encoded by ETAC_RS10375 and ETAC_RS10385 and ETAC_RS10380.
- proton + Menaquinone 8 + Nicotinamide adenine dinucleotide - reduced → Menaquinol 8 + Nicotinamide adenine dinucleotide in the cytosol. NADH dehydrogenase (menaquinone-8 & 0 protons) (EC 1.6.5.3), encoded by ETAC_RS09815 or WP_015461762.1.
- 2 proton [cytosol] + Menaquinol 8 [cytosol] + Nitrate [cytosol] → Water [cytosol] + 2 proton [periplasm] + Menaquinone 8 [cytosol] + Nitrite [cytosol]. Nitrate reductase (Menaquinol-8), periplasmatic, no gene assigned.
- proton + Menaquinol 8 + Trimethylamine N-oxide → Water + Menaquinone 8 + trimethylamine in the cytosol. Trimethylamine N-oxide reductase (menaquinol 8) (EC 1.6.6.9), encoded by ETAC_RS10385 and ETAC_RS10380 and ETAC_RS10375.
- proton [periplasm] + Menaquinol 8 [cytosol] + Trimethylamine N-oxide [periplasm] → Water [periplasm] + Menaquinone 8 [cytosol] + trimethylamine [periplasm]. Trimethylamine N-oxide reductase menaquinol 8 (extracellular) irreversible, periplasmatic, no gene assigned.
- 2-Demethylmenaquinol 8 [cytosol] + proton [periplasm] + Trimethylamine N-oxide [periplasm] ⇌ 2-Demethylmenaquinone 8 [cytosol] + Water [periplasm] + trimethylamine [periplasm]. Trimethylamine N-oxide reductase demethylmenaquinol 8 (extracellular), periplasmatic, no gene assigned.
- 2-Demethylmenaquinone 8 + Hydrogen → 2-Demethylmenaquinol 8 in the cytosol. Hydrogenase (Demethylmenaquinone-8: 2 protons) (EC 1.12.99.6), encoded by (ETAC_RS11130 or ETAC_RS14480) and (ETAC_RS14475 or ETAC_RS11115).
- 2-Demethylmenaquinol 8 + Dimethyl sulfoxide → 2-Demethylmenaquinone 8 + Dimethyl sulfide + Water in the cytosol. Dimethyl sulfoxide reductase (Demethylmenaquinol 8) (EC 1.8.5.3), encoded by ETAC_RS10375 and ETAC_RS10380 and ETAC_RS10385.
- 2-Demethylmenaquinone 8 + proton + Nicotinamide adenine dinucleotide - reduced → 2-Demethylmenaquinol 8 + Nicotinamide adenine dinucleotide in the cytosol. NADH dehydrogenase (demethylmenaquinone-8 & 0 protons) (EC 1.6.5.3), encoded by ETAC_RS09815 or WP_015461762.1.
- 2-Demethylmenaquinol 8 + proton + Trimethylamine N-oxide → 2-Demethylmenaquinone 8 + Water + trimethylamine in the cytosol. Trimethylamine N-oxide reductase (demethylmenaquinol 8) (EC 1.6.6.9), encoded by ETAC_RS10380 and ETAC_RS10385 and ETAC_RS10375.

Genes: ETAC_RS10375, ETAC_RS10385, ETAC_RS10380, ETAC_RS08395, ETAC_RS13300, ETAC_RS07160, ETAC_RS13010, WP_015462516.1, ETAC_RS16415, ETAC_RS11130, ETAC_RS14480, ETAC_RS14475, ETAC_RS11115, ETAC_RS09815, WP_015461762.1, ETAC_RS13455, gpsA, WP_015462458.1